reconA (resendislab/Modeling_Heterogeneity_Cancer_Metabolism_MICOM): Glyoxylate and dicarboxylate metabolism
Organism: Homo sapiens
6 reactions and 22 genes.

1. glyoxylate oxidase, EC 1.2.3.5
   H2O + NAD(1-) + glyoxylate -> 2 H+ + NADH(2-) + oxalate(2-)  (cytoplasm)
   Genes: LDHD [HGNC:19708] or LDHAL6B [HGNC:21481] or LDHAL6A [HGNC:28335] or UEVLD [HGNC:30866] or (LDHA [HGNC:6535] and LDHB [HGNC:6541]) or LDHA [HGNC:6535] or LDHB [HGNC:6541] or LDHC [HGNC:6544]
   Evidence: PMID 12768081, 9038835, 9604807, 9783918

2. Glycolate oxidase, peroxisome, EC 1.1.3.15
   dioxygen + glycolate -> hydrogen peroxide + glyoxylate  (peroxisome)
   Genes: HAO1 [HGNC:4809] or HAO2 [HGNC:4810]
   Evidence: PMID 10777549, 4705431, 9038835

3. hydroxypyruvate decarboxylase, EC 4.1.1.40
   H+ + 3-hydroxypyruvate -> CO2 + glycolaldehyde  (cytoplasm)
   Evidence: PMID 3778681

4. D-Fructose 1-phosphate D-glyceraldehyde-3-phosphate-lyase, EC 4.1.2.13
   D-ribulose 1-phosphate <-> glycerone phosphate(2-) + glycolaldehyde  (cytoplasm)
   Genes: ALDOA [HGNC:414] or ALDOB [HGNC:417] or ALDOC [HGNC:418]
   Evidence: PMID 2996495, 6284103, 6298387

5. Glycolaldehyde dehydrogenase, EC 1.2.1.21
   H2O + NAD(1-) + glycolaldehyde -> 2 H+ + NADH(2-) + glycolate  (cytoplasm)
   Genes: ALDH1A2 [HGNC:15472] or ALDH1A1 [HGNC:402] or ALDH3A2 [HGNC:403] or ALDH3A1 [HGNC:405] or ALDH1A3 [HGNC:409] or ALDH3B1 [HGNC:410] or ALDH3B2 [HGNC:411] or ALDH9A1 [HGNC:412] or ALDH7A1 [HGNC:877]
   Evidence: PMID 11434452

6. ketohexokinase (D-xylulose), EC 2.7.1.3
   ATP(4-) + D-xylulose -> ADP(3-) + H+ + D-ribulose 1-phosphate  (cytoplasm)
   Genes: KHK [HGNC:6315]
   Evidence: PMID 2996495, 6284103, 6298387

Genes: ALDOA, ALDOB, ALDOC, ALDH1A2, ALDH1A1, ALDH3A2, ALDH3A1, ALDH1A3, ALDH3B1, ALDH3B2, ALDH9A1, ALDH7A1, LDHD, LDHAL6B, LDHAL6A, UEVLD, LDHA, LDHB, LDHC, HAO1, HAO2, KHK